Lactobacillus paralimentarius DSM 19674 (Tjmoutinho/Lactobacillus): Terpenoid backbone biosynthesis
Organism: Companilactobacillus paralimentarius
9 reactions and 8 genes.
The model file names no subsystems; reactions are grouped by the subsystem or pathway that their identifiers have in BiGG, VMH, KEGG or MetaCyc, so a group may be only a fragment of its pathway.

reaction | equation | compartment | EC | gene rule | PMID
ATP:(R)-mevalonate 5-phosphotransferase | ATP + Mevalonic acid ⇌ ADP + H+ + 5-phosphomevalonate | cytosol | 2.7.1.36 | 1423788_._3_._peg_._2066 or 1423788_._3_._peg_._672 | -
ATP:(R)-5-phosphomevalonate phosphotransferase | ATP + H+ + 5-phosphomevalonate ⇌ ADP + 5-diphosphomevalonate | cytosol | 2.7.4.2 | 1423788_._3_._peg_._2068 | -
ATP:(R)-5-diphosphomevalonate carboxy-lyase (adding ATP; isopentenyl-diphosphate-forming) | ATP + 5-diphosphomevalonate → ADP + Phosphate + CO2 + Isopentenyldiphosphate | cytosol | 4.1.1.33 | 1423788_._3_._peg_._2067 | -
Isopentenyl-diphosphate delta3-delta2-isomerase | Isopentenyldiphosphate ⇌ DMAPP | cytosol | 5.3.3.2 | 1423788_._3_._peg_._2069 | -
Dimethylallyl-diphosphate:isopentenyl-diphosphate | Isopentenyldiphosphate + DMAPP → PPi + H+ + Geranyldiphosphate | cytosol | 2.5.1.1 | 1423788_._3_._peg_._1295 | -
Geranyl-diphosphate:isopentenyl-diphosphate geranyltrans-transferase | Isopentenyldiphosphate + Geranyldiphosphate → PPi + H+ + Farnesyldiphosphate | cytosol | 2.5.1.10 | 1423788_._3_._peg_._1295 or 1423788_._3_._peg_._1295 | -
Undecaprenyl diphosphate synthase | 8 Isopentenyldiphosphate + Farnesyldiphosphate ⇌ 8 PPi + 8 H+ + Bactoprenyl diphosphate | cytosol | 2.5.1.31 | 1423788_._3_._peg_._1241 | -
(2E,6E)-farnesyl-diphosphate:isopentenyl-diphosphate farnesyltranstransferase (adding 3 isopentenyl units) | 3 Isopentenyldiphosphate + Farnesyldiphosphate → 3 PPi + 3 H+ + all-trans-Hexaprenyl diphosphate | cytosol | 2.5.1.83 | - | -
(R)-Mevalonate:NAD+ oxidoreductase (CoA-acetylating) | 2 NAD + CoA + Mevalonic acid ⇌ 2 NADH + 2 H+ + HMG-CoA | cytosol | 1.1.1.88 | 1423788_._3_._peg_._2663 | -